Cofactor and Prosthetic Group Biosynthesis in Mycoplasma wenyonii str. Massachusetts
Subsystem of KBase model GCF_000277795.1, a genome-scale metabolic model of Mycoplasma wenyonii str. Massachusetts. It holds 4 reactions.
The model file names no subsystems; reactions are grouped by the subsystem or pathway that their identifiers have in BiGG, VMH, KEGG or MetaCyc, so a group may be only a fragment of its pathway.

1. protoporphyrinogen oxidase (anaerobic), EC 1.3.3.4
   3 Fumarate + ProtoporphyrinogenIX → 3 Succinate + Protoporphyrin  (cytosol)

2. 2C-methyl-D-erythritol 2,4 cyclodiphosphate dehydratase
   NADH + H+ + 2-C-methyl-D-erythritol2-4-cyclodiphosphate → H2O + NAD + 1-Hydroxy-2-methyl-2-butenyl 4-diphosphate  (cytosol)

3. thiazole phosphate synthesis
   ATP + L-Tyrosine + L-Cysteine + 1-deoxy-D-xylulose5-phosphate → H2O + CO2 + PPi + AMP + L-Alanine + 2 H+ + 4-Methyl-5--2-phosphoethyl-thiazole + 4-Hydroxy-benzylalcohol  (cytosol)

4. S-adenosylmethione:2-demethylmenaquinone methyltransferase
   S-Adenosyl-L-methionine + 2-Demethylmenaquinone 8 → S-Adenosyl-homocysteine + H+ + Menaquinone 8  (cytosol)